Path2Models BMID000000140303: genome-scale metabolic model of Coxiella burnetii (strain RSA 493 / Nine Mile phase I)
Generated automatically from KEGG and MetaCyc with the SuBliMinaL Toolbox for the Path2Models project (PMID 24180668). The file also holds 1600 placeholder transport steps without genes, one for each metabolite, which are not listed.

The model has 1545 reactions, 3139 metabolites and 921 genes. Metabolites by compartment: intracellular 1553, extracellular 1553, biomass 33.
The model assigns no subsystems; reactions are grouped by the KEGG pathway of their KEGG reaction, so a group may be only a fragment of its pathway. Arrows are two-way because the pipeline did not curate directions.

Subsystems (reactions, genes):
- Reactions with no subsystem: 634, 293
- Purine metabolism: 81, 93
- Pyrimidine metabolism: 73, 65
- Arginine and proline metabolism: 35, 26
- Fatty acid biosynthesis: 30, 17
- Pyruvate metabolism: 29, 41
- Alanine, aspartate and glutamate metabolism: 29, 32
- Amino sugar and nucleotide sugar metabolism: 28, 38
- Fatty acid degradation: 27, 8
- Phenylalanine, tyrosine and tryptophan biosynthesis: 27, 27
- Glycolysis / Gluconeogenesis: 26, 45
- One carbon pool by folate: 26, 18
- Folate biosynthesis: 26, 20
- Citrate cycle (TCA cycle): 25, 35
- Carbon fixation pathways in prokaryotes: 25, 41
- Aminoacyl-tRNA biosynthesis: 25, 50
- Cysteine and methionine metabolism: 24, 16
- Pentose phosphate pathway: 23, 29
- Valine, leucine and isoleucine degradation: 23, 28
- Glycine, serine and threonine metabolism: 22, 33
- Glycerophospholipid metabolism: 22, 22
- Methane metabolism: 21, 35
- Butanoate metabolism: 21, 24
- Steroid biosynthesis: 21, 4
- Ubiquinone and other terpenoid-quinone biosynthesis: 21, 10
- Nicotinate and nicotinamide metabolism: 21, 24
- Biosynthesis of unsaturated fatty acids: 20, 10
- Fatty acid elongation: 20, 4
- Carbon fixation in photosynthetic organisms: 19, 26
- Pantothenate and CoA biosynthesis: 18, 19
- Lipopolysaccharide biosynthesis: 18, 24
- Propanoate metabolism: 17, 18
- Glyoxylate and dicarboxylate metabolism: 16, 19
- Biotin metabolism: 16, 17
- Lysine biosynthesis: 15, 18
- Fructose and mannose metabolism: 14, 19
- Vitamin B6 metabolism: 14, 10
- Porphyrin and chlorophyll metabolism: 14, 24
- Peptidoglycan biosynthesis: 13, 18
- Phenylalanine metabolism: 13, 4
- Terpenoid backbone biosynthesis: 12, 17
- alpha-Linolenic acid metabolism: 12, 6
- Thiamine metabolism: 12, 10
- Lysine degradation: 10, 7
- Riboflavin metabolism: 10, 10
- Histidine metabolism: 10, 1
- Galactose metabolism: 9, 10
- Chlorocyclohexane and chlorobenzene degradation: 9, 3
- Inositol phosphate metabolism: 8, 8
- Valine, leucine and isoleucine biosynthesis: 8, 4
- beta-Alanine metabolism: 8, 9
- Selenocompound metabolism: 8, 9
- Starch and sucrose metabolism: 7, 12
- Sulfur metabolism: 7, 6
- Nitrogen metabolism: 7, 10
- Glutathione metabolism: 7, 9
- Streptomycin biosynthesis: 7, 9
- Benzoate degradation: 6, 3
- Tyrosine metabolism: 6, 4
- D-Glutamine and D-glutamate metabolism: 6, 15
- Steroid degradation: 6, 0
- Tryptophan metabolism: 5, 4
- Polyketide sugar unit biosynthesis: 5, 5
- Chloroalkane and chloroalkene degradation: 5, 2
- Pentose and glucuronate interconversions: 4, 10
- Taurine and hypotaurine metabolism: 4, 5
- Glycerolipid metabolism: 4, 7
- Ether lipid metabolism: 4, 1
- Lipoic acid metabolism: 4, 2
- Aminobenzoate degradation: 3, 3
- Cyanoamino acid metabolism: 3, 7
- Glucosinolate biosynthesis: 3, 3
- Geraniol degradation: 3, 2
- Polycyclic aromatic hydrocarbon degradation: 3, 1
- C5-Branched dibasic acid metabolism: 3, 4
- Limonene and pinene degradation: 3, 2
- Xylene degradation: 3, 0
- Ascorbate and aldarate metabolism: 2, 6
- Synthesis and degradation of ketone bodies: 2, 4
- Novobiocin biosynthesis: 2, 3
- Isoquinoline alkaloid biosynthesis: 2, 1
- Tropane, piperidine and pyridine alkaloid biosynthesis: 2, 1
- D-Alanine metabolism: 2, 4
- Caprolactam degradation: 2, 2
- Dioxin degradation: 2, 0
- Atrazine degradation: 2, 1
- Insect hormone biosynthesis: 1, 2
- Benzoxazinoid biosynthesis: 1, 3
- Tetracycline biosynthesis: 1, 4
- Aflatoxin biosynthesis: 1, 4
- Linoleic acid metabolism: 1, 1
- Arachidonic acid metabolism: 1, 1
- Zeatin biosynthesis: 1, 1
- Biosynthesis of ansamycins: 1, 1
- Toluene degradation: 1, 1
- Biosynthesis of vancomycin group antibiotics: 1, 0
- Retinol metabolism: 1, 2

Biomass reaction BIOMASS_REACTION: glycine + L-tyrosine zwitterion + L-aspartate(1-) + L-lysinium(1+) + L-threonine zwitterion + L-isoleucine zwitterion + L-leucine zwitterion + L-valine zwitterion + L-argininium(1+) + L-asparagine zwitterion + glutamate(1-) + L-glutamine zwitterion + L-proline + L-histidine zwitterion + L-alanine zwitterion + L-serine + L-cysteine zwitterion + L-methionine zwitterion + L-phenylalanine + L-tryptophan zwitterion + AMP + GMP(3-) + CMP + UMP(2-) + dAMP + dGMP(2-) + dCMP(2-) + dTMP + glycogen + ATP => ADP + phosphate + biomass